Pyrimidine metabolism in an organism or community that the file does not name
Subsystem of Burkholderia_SEED_model (YongNie-PKU/GSMM-models), a genome-scale metabolic model of an organism or community that the file does not name. It holds 42 reactions and 47 genes.
The model file names no subsystems; reactions are grouped by the subsystem or pathway that their identifiers have in BiGG, VMH, KEGG or MetaCyc, so a group may be only a fragment of its pathway.

- ATP + CMP + H+ ⇌ ADP + CDP in the cytosol_0. ATP:CMP phosphotransferase (EC 2.7.4.14, 2.7.4.25), encoded by ABE31966.1.
- CDP + trdrd → H2O + dCDP + trdox in the cytosol_0. 2'-Deoxycytidine diphosphate:oxidized-thioredoxin 2'-oxidoreductase (EC 1.17.4.1), encoded by ABE32410.1 or ABE32412.1.
- ATP + dCDP ⇌ ADP + dCTP in the cytosol_0. ATP dCDP phosphotransferase (EC 2.7.4.6), encoded by ABE31364.1.
- H2O + H+ + dCTP → NH3 + dUTP in the cytosol_0. dCTP aminohydrolase (EC 3.5.4.13), encoded by ABE29507.1.
- ATP + dUDP ⇌ ADP + dUTP in the cytosol_0. ATP dUDP phosphotransferase (EC 2.7.4.6), encoded by ABE31364.1.
- H2O + dUTP → PPi + 2 H+ + dUMP in the cytosol_0. dUTP nucleotidohydrolase (EC 3.6.1.19, 3.6.1.23), encoded by ABE32131.1 or (ABE32076.1 or ABE31654.1).
- 2 H2O + dCTP ⇌ PPi + NH3 + H+ + dUMP in the cytosol_0. dCTP aminohydrolase (dUMP-forming) (EC 3.5.4.30), encoded by ABE35213.1.
- ATP + H+ + dUMP ⇌ ADP + dUDP in the cytosol_0. ATP dUMP phosphotransferase (EC 2.7.4.4, 2.7.4.9), encoded by ABE31271.1 or ABE32040.1.
- H2O + dUMP → Phosphate + Deoxyuridine in the cytosol_0. 2 Deoxyuridine 5 monophosphate phosphohydrolase (EC 3.1.3.5), encoded by ABE28944.1.
- Phosphate + Deoxyuridine ⇌ Uracil + deoxyribose-1-phosphate in the cytosol_0. deoxyuridine:orthophosphate 2-deoxy-D-ribosyltransferase (EC 2.4.2.1, 2.4.2.23, 2.4.2.3), encoded by ABE34289.1 or ABE35124.1.
- Uracil + PRPP → PPi + H+ + UMP in the cytosol_0. UMP diphosphate phospho alpha D ribosyltransferase (EC 2.4.2.9), encoded by ABE29724.1 and ABE29189.1.
- H2O + UMP → Phosphate + Uridine in the cytosol_0. Uridine 5'-monophosphate phosphohydrolase (EC 3.1.3.5), encoded by ABE28944.1.
- ATP + H+ + UMP ⇌ ADP + UDP in the cytosol_0. ATP UMP phosphotransferase (EC 2.7.4.14, 2.7.4.22, 2.7.4.4), encoded by ABE31271.1 or ABE32171.1 or ABE32040.1.
- 5-10-Methylenetetrahydrofolate + dUMP → dTMP + Dihydrofolate in the cytosol_0. 5,10-Methylenetetrahydrofolate:dUMP C-methyltransferase (EC 2.1.1.45), encoded by ABE32717.1 or ABE31916.1.
- H2O + dTMP → Phosphate + Thymidine in the cytosol_0. Thymidylate 5'-phosphohydrolase (EC 3.1.3.35, 3.1.3.5), encoded by ABE28944.1.
- ATP + H+ + dTMP ⇌ ADP + dTDP in the cytosol_0. ATP:dTMP phosphotransferase (EC 2.7.4.12, 2.7.4.13, 2.7.4.9), encoded by ABE30706.1.
- ATP + dTDP ⇌ ADP + TTP in the cytosol_0. ATP dTDP phosphotransferase (EC 2.7.4.6), encoded by ABE31364.1.
- ATP + H+ + dCMP ⇌ ADP + dCDP in the cytosol_0. ATP dCMP phosphotransferase (EC 2.7.4.14, 2.7.4.25), encoded by ABE31966.1.
- NADPH + H+ + trdox ⇌ NADP + trdrd in the cytosol_0. NADPH oxidized thioredoxin oxidoreductase (EC 1.6.4.5, 1.8.1.9), encoded by ABE33009.1 or ABE29542.1 or ABE30942.1 or ABE35051.1 or ABE33607.1.
- UDP + trdrd → H2O + dUDP + trdox in the cytosol_0. 2 Deoxyuridine 5 diphosphate oxidized thioredoxin 2 oxidoreductase (EC 1.17.4.1), encoded by ABE32410.1 or ABE32412.1.
- ATP + CDP ⇌ ADP + CTP in the cytosol_0. ATP CDP phosphotransferase (EC 2.7.4.6), encoded by ABE31364.1.
- ATP + NH3 + UTP ⇌ ADP + Phosphate + CTP + 2 H+ in the cytosol_0. UTP:ammonia ligase(ADP-forming) (EC 6.3.4.2), encoded by ABE31384.1 or ABE32178.1.
- H2O + CTP + H+ → NH3 + UTP in the cytosol_0. CTP aminohydrolase (EC 3.5.4.13), encoded by ABE29507.1.
- H2O + ATP + L-Glutamine + UTP → ADP + Phosphate + L-Glutamate + CTP + 2 H+ in the cytosol_0. UTP L glutamine amido ligase ADP forming (EC 6.3.4.2), encoded by ABE31384.1 or ABE32178.1.
- ATP + UDP ⇌ ADP + UTP in the cytosol_0. ATP UDP phosphotransferase (EC 2.7.4.6), encoded by ABE31364.1.
- H2O + dCMP → Phosphate + Deoxycytidine in the cytosol_0. 2'-Deoxycytidine 5'-monophosphate phosphohydrolase (EC 3.1.3.-, 3.1.3.5), encoded by ABE28944.1.
- H2O + H+ + Deoxycytidine → NH3 + Deoxyuridine in the cytosol_0. Deoxycytidine aminohydrolase (EC 3.5.4.14, 3.5.4.5), encoded by ABE35213.1 or ABE31419.1.
- H2O + H+ + Cytosine → NH3 + Uracil in the cytosol_0. Cytosine aminohydrolase (EC 3.5.4.1), encoded by ABE31422.1 or ABE36684.1 or ABE31463.1 or ABE30848.1.
- PRPP + Orotate → PPi + H+ + Orotidylic acid in the cytosol_0. Orotidine 5 phosphate diphosphate phospho alpha D ribosyl transferase (EC 2.4.2.10), encoded by ABE32652.1 or ABE33121.1.
- H+ + Orotidylic acid → CO2 + UMP in the cytosol_0. orotidine 5 phosphate carboxy lyase UMP forming (EC 4.1.1.23), encoded by ABE32381.1.
- H2O + S-Dihydroorotate ⇌ H+ + N-Carbamoyl-L-aspartate in the cytosol_0. (S)-Dihydroorotate amidohydrolase (EC 3.5.2.3), encoded by (ABE32331.1 or ABE29191.1) or ABE30034.1.
- H2O + CMP → Phosphate + Cytidine in the cytosol_0. Cytidine-5'-monophosphate phosphohydrolase (EC 3.1.3.5, 3.1.3.91), encoded by ABE28944.1.
- ITP + Cytidine ⇌ CMP + H+ + IDP in the cytosol_0. ITP:cytidine 5'-phosphotransferase (EC 2.7.1.48), encoded by ABE31966.1.
- H2O + H+ + Cytidine → NH3 + Uridine in the cytosol_0. Cytidine aminohydrolase (EC 3.5.4.5), encoded by ABE35213.1 or ABE31419.1.
- H2O + H+ + 5-Methylcytosine → NH3 + Thymine in the cytosol_0. 5-Methylcytosine aminohydrolase (EC 3.5.4.1), encoded by ABE31422.1 or ABE36684.1 or ABE31463.1 or ABE30848.1.
- H2O + UppppU → UTP + H+ + UMP in the cytosol_0. P1 P4 bis5 uridyl tetraphosphate uridylohydrolase (EC 3.6.1.17), encoded by ABE32955.1.
- H2O + 2 ATP + L-Glutamine + H2CO3 → 2 ADP + Phosphate + L-Glutamate + 2 H+ + Carbamoylphosphate in the cytosol_0. hydrogen carbonate L glutamine amido ligase ADP forming carbamate phosphorylating (EC 6.3.5.5), encoded by ABE31696.1 and ABE31697.1.
- L-Aspartate + Carbamoylphosphate → Phosphate + H+ + N-Carbamoyl-L-aspartate in the cytosol_0. Carbamoyl-phosphate:L-aspartate carbamoyltransferase (EC 2.1.3.2), encoded by ABE33878.1 or ABE29190.1.
- H2O + Hydrouracil → H+ + 3-Ureidopropanoate in the cytosol_0. 5,6-Dihydrouracil amidohydrolase (EC 3.5.2.2), encoded by ABE36644.1 or ABE31523.1.
- H2O + 2 H+ + 3-Ureidopropanoate → CO2 + NH3 + beta-Alanine in the cytosol_0. N-Carbamoyl-beta-alanine amidohydrolase (EC 3.5.1.6), encoded by ABE31527.1 or ABE33432.1.
- H2O + Dihydrothymine → H+ + 3-Ureidoisobutyrate in the cytosol_0. 5,6-Dihydrothymine amidohydrolase (EC 3.5.2.2), encoded by ABE36644.1 or ABE31523.1.
- H2O + 2 H+ + 3-Ureidoisobutyrate → CO2 + NH3 + 3-Aminoisobutanoate in the cytosol_0. 3-Ureidoisobutyrate amidohydrolase (EC 3.5.1.6), encoded by ABE31527.1 or ABE33432.1.